bin9_IDBA_re-assembly_contigs.fa_assembly.RAST.mdl (vicru93/Community-scale-metabolic-modelling-in-AD): Reactions with no subsystem (part 2 of 2)
Organism: an organism or community that the file does not name
108 reactions and 191 genes.

42. acetyl-phosphate ammonia:thioredoxin disulfide oxidoreductase(glycine-forming) (rxn11676_c0), EC 1.21.4.2
   H2O + NH3 + Acetylphosphate + trdox -> Phosphate + Glycine + H+ + trdrd  (cytosol)
   Genes: bin9_IDBA_re-assembly_contigs.fa_assembly.RAST.CDS.162 and bin9_IDBA_re-assembly_contigs.fa_assembly.RAST.CDS.163

43. FACOAL170(anteiso) (rxn05251_c0), EC 6.2.1.3
   ATP + CoA + fa12 -> PPi + AMP + fa12coa  (cytosol)
   Genes: bin9_IDBA_re-assembly_contigs.fa_assembly.RAST.CDS.1570_mRNA and bin9_IDBA_re-assembly_contigs.fa_assembly.RAST.CDS.1570 and bin9_IDBA_re-assembly_contigs.fa_assembly.RAST.CDS.213_mRNA and bin9_IDBA_re-assembly_contigs.fa_assembly.RAST.CDS.213

44. anteisoheptadecanoyl-1-acylglycerol-3-phosphate O-acyltransferase (rxn10215_c0), EC 2.3.1.51
   fa12coa + 1-anteisoheptadecanoyl-sn-glycerol 3-phosphate -> CoA + H+ + 1,2-dianteisoheptadecanoyl-sn-glycerol 3-phosphate  (cytosol)
   Genes: bin9_IDBA_re-assembly_contigs.fa_assembly.RAST.CDS.1845

45. anteisoheptadecanoyl-phosphatidate cytidylyltransferase (rxn10221_c0), EC 2.7.7.41
   CTP + 1,2-dianteisoheptadecanoyl-sn-glycerol 3-phosphate -> PPi + H+ + CDP-1,2-dianteisoheptadecanoylglycerol  (cytosol)
   Genes: bin9_IDBA_re-assembly_contigs.fa_assembly.RAST.CDS.1405_mRNA and bin9_IDBA_re-assembly_contigs.fa_assembly.RAST.CDS.1405

46. anteisoheptadecanoyl-CDPdiacylglycerol:sn-glycerol-3-phosphate 3-phosphatidyltransferase (rxn10260_c0), EC 2.7.8.5
   Glycerol-3-phosphate + CDP-1,2-dianteisoheptadecanoylglycerol <-> CMP + Dianteisoheptadecanoylphosphatidylglycerophosphate  (cytosol)
   Genes: bin9_IDBA_re-assembly_contigs.fa_assembly.RAST.CDS.3 and bin9_IDBA_re-assembly_contigs.fa_assembly.RAST.CDS.3_mRNA

47. 14-methyl-3-oxo-pentadecanoyl-ACP:NADP+ oxidoreductase (rxn05430_c0), EC 1.1.1.0
   NADPH + H+ + 14-methyl-3-oxo-pentadecanoyl-ACP <-> NADP + 14-methyl-3-hydroxy-pentadecanoyl-ACP  (cytosol)
   Genes: bin9_IDBA_re-assembly_contigs.fa_assembly.RAST.CDS.212 and bin9_IDBA_re-assembly_contigs.fa_assembly.RAST.CDS.212_mRNA

48. 6-methyl-3-oxo-octanoyl-ACP:NADP+ oxidoreductase (rxn05364_c0), EC 1.1.1.0
   NADPH + H+ + 6-methyl-3-oxo-octanoyl-ACP <-> NADP + 6-methyl-3-hydroxy-octanoyl-ACP  (cytosol)
   Genes: bin9_IDBA_re-assembly_contigs.fa_assembly.RAST.CDS.212 and bin9_IDBA_re-assembly_contigs.fa_assembly.RAST.CDS.212_mRNA

49. 12-methyl-3-oxo-tetra-decanoyl-ACP:NADP+ oxidoreductase (rxn05376_c0), EC 1.1.1.0
   NADPH + H+ + 12-methyl-3-oxo-tetra-decanoyl-ACP <-> NADP + 12-methyl-3-hydroxy-tetra-decanoyl-ACP  (cytosol)
   Genes: bin9_IDBA_re-assembly_contigs.fa_assembly.RAST.CDS.212 and bin9_IDBA_re-assembly_contigs.fa_assembly.RAST.CDS.212_mRNA

50. 14-methyl-3-oxo-hexa-decanoyl-ACP:NADP+ oxidoreductase (rxn05380_c0), EC 1.1.1.0
   NADPH + H+ + 14-methyl-3-oxo-hexa-decanoyl-ACP <-> NADP + 14-methyl-3-hydroxy-hexa-decanoyl-ACP  (cytosol)
   Genes: bin9_IDBA_re-assembly_contigs.fa_assembly.RAST.CDS.212 and bin9_IDBA_re-assembly_contigs.fa_assembly.RAST.CDS.212_mRNA

51. 14-methyl-3-hydroxy-hexa-decanoyl-ACP hydro-lyase (rxn05381_c0), EC 4.2.1.0
   14-methyl-3-hydroxy-hexa-decanoyl-ACP <-> H2O + 14-methyl-trans-hexa-dec-2-enoyl-ACP  (cytosol)
   Genes: bin9_IDBA_re-assembly_contigs.fa_assembly.RAST.CDS.1125 and bin9_IDBA_re-assembly_contigs.fa_assembly.RAST.CDS.1125_mRNA

52. NADH:hydrogen-peroxide oxidoreductase (rxn00066_c0), EC 1.11.1.1
   NADH + H2O2 + H+ -> 2 H2O + NAD  (cytosol)
   Genes: bin9_IDBA_re-assembly_contigs.fa_assembly.RAST.CDS.1085 and bin9_IDBA_re-assembly_contigs.fa_assembly.RAST.CDS.1085_mRNA

53. 11-methyl-3-oxo-dodecanoyl-ACP:NADP+ oxidoreductase (rxn05397_c0), EC 1.1.1.0
   NADPH + H+ + 11-methyl-3-oxo-dodecanoyl-ACP <-> NADP + 11-methyl-3-hydroxy-dodecanoyl-ACP  (cytosol)
   Genes: bin9_IDBA_re-assembly_contigs.fa_assembly.RAST.CDS.212 and bin9_IDBA_re-assembly_contigs.fa_assembly.RAST.CDS.212_mRNA

54. 11-methyl-3-hydroxy-dodecanoyl-ACP hydro-lyase (rxn05398_c0), EC 4.2.1.0
   11-methyl-3-hydroxy-dodecanoyl-ACP <-> H2O + 11-methyl-trans-dodec-2-enoyl-ACP  (cytosol)
   Genes: bin9_IDBA_re-assembly_contigs.fa_assembly.RAST.CDS.1125 and bin9_IDBA_re-assembly_contigs.fa_assembly.RAST.CDS.1125_mRNA

55. 15-methyl-3-oxo-hexa-decanoyl-ACP:NADP+ oxidoreductase (rxn05405_c0), EC 1.1.1.0
   NADPH + H+ + 15-methyl-3-oxo-hexa-decanoyl-ACP <-> NADP + 15-methyl-3-hydroxy-hexa-decanoyl-ACP  (cytosol)
   Genes: bin9_IDBA_re-assembly_contigs.fa_assembly.RAST.CDS.212 and bin9_IDBA_re-assembly_contigs.fa_assembly.RAST.CDS.212_mRNA

56. 15-methyl-3-hydroxy-hexa-decanoyl-ACP hydro-lyase (rxn05406_c0), EC 4.2.1.0
   15-methyl-3-hydroxy-hexa-decanoyl-ACP <-> H2O + 15-methyl-trans-hexa-dec-2-enoyl-ACP  (cytosol)
   Genes: bin9_IDBA_re-assembly_contigs.fa_assembly.RAST.CDS.1125 and bin9_IDBA_re-assembly_contigs.fa_assembly.RAST.CDS.1125_mRNA

57. 3-Oxooctodecanoyl-ACP:malonyl-[acyl-carrier-protein] C-acyltransferase (decarboxylating) (rxn05460_c0), EC 2.3.1.0
   hexadecanoyl-acp + Malonyl-acyl-carrierprotein- -> CO2 + ACP + 3-Oxooctodecanoyl-ACP  (cytosol)
   Genes: bin9_IDBA_re-assembly_contigs.fa_assembly.RAST.CDS.602

58. 3-Hydroxyoctodecanoyl-ACP:NADP+ oxidoreductase (rxn05461_c0), EC 1.1.1.0
   NADPH + H+ + 3-Oxooctodecanoyl-ACP <-> NADP + 3-Hydroxyoctodecanoyl-ACP  (cytosol)
   Genes: (bin9_IDBA_re-assembly_contigs.fa_assembly.RAST.CDS.212 and bin9_IDBA_re-assembly_contigs.fa_assembly.RAST.CDS.212_mRNA) or bin9_IDBA_re-assembly_contigs.fa_assembly.RAST.CDS.602

59. trans-Octodec-2-enoyl-ACP hydro-lyase (rxn05462_c0), EC 4.2.1.0
   3-Hydroxyoctodecanoyl-ACP <-> H2O + trans-Octodec-2-enoyl-ACP  (cytosol)
   Genes: bin9_IDBA_re-assembly_contigs.fa_assembly.RAST.CDS.1125 and bin9_IDBA_re-assembly_contigs.fa_assembly.RAST.CDS.1125_mRNA

60. Octodecanoyl-ACP:NADP+ oxidoreductase (A-specific) (rxn05463_c0), EC 1.3.1.0
   NADPH + H+ + trans-Octodec-2-enoyl-ACP -> NADP + Octodecanoyl-ACP  (cytosol)
   Genes: bin9_IDBA_re-assembly_contigs.fa_assembly.RAST.CDS.602

61. stearyl-ACP:[acyl-carrier-protein] transferase (rxn05459_c0), EC 2.3.1.3
   CoA + H+ + Octodecanoyl-ACP -> strcoa + ACP  (cytosol)

62. stearoyl-1-acylglycerol-3-phosphate O-acyltransferase (rxn10213_c0), EC 2.3.1.51
   H+ + strcoa + 1-octadecanoyl-sn-glycerol 3-phosphate -> CoA + 1,2-dioctadecanoyl-sn-glycerol 3-phosphate  (cytosol)
   Genes: bin9_IDBA_re-assembly_contigs.fa_assembly.RAST.CDS.1845

63. 9-methyl-3-oxo-decanoyl-ACP:NADP+ oxidoreductase (rxn05393_c0), EC 1.1.1.0
   NADPH + H+ + 9-methyl-3-oxo-decanoyl-ACP <-> NADP + 9-methyl-3-hydroxy-decanoyl-ACP  (cytosol)
   Genes: bin9_IDBA_re-assembly_contigs.fa_assembly.RAST.CDS.212 and bin9_IDBA_re-assembly_contigs.fa_assembly.RAST.CDS.212_mRNA

64. FACOAL140(ISO) (rxn05247_c0), EC 6.2.1.3
   ATP + CoA + fa1 -> PPi + AMP + fa1coa  (cytosol)
   Genes: bin9_IDBA_re-assembly_contigs.fa_assembly.RAST.CDS.1570_mRNA and bin9_IDBA_re-assembly_contigs.fa_assembly.RAST.CDS.1570 and bin9_IDBA_re-assembly_contigs.fa_assembly.RAST.CDS.213_mRNA and bin9_IDBA_re-assembly_contigs.fa_assembly.RAST.CDS.213

65. isotetradecanoyl-1-acylglycerol-3-phosphate O-acyltransferase (rxn10216_c0), EC 2.3.1.51
   fa1coa + 1-isotetradecanoyl-sn-glycerol 3-phosphate -> CoA + H+ + 1,2-diisotetradecanoyl-sn-glycerol 3-phosphate  (cytosol)
   Genes: bin9_IDBA_re-assembly_contigs.fa_assembly.RAST.CDS.1845

66. isotetradecanoyl-phosphatidate cytidylyltransferase (rxn10222_c0), EC 2.7.7.41
   CTP + 1,2-diisotetradecanoyl-sn-glycerol 3-phosphate -> PPi + H+ + CDP-1,2-diisotetradecanoylglycerol  (cytosol)
   Genes: bin9_IDBA_re-assembly_contigs.fa_assembly.RAST.CDS.1405_mRNA and bin9_IDBA_re-assembly_contigs.fa_assembly.RAST.CDS.1405

67. isotetradecanoyl-CDPdiacylglycerol:sn-glycerol-3-phosphate 3-phosphatidyltransferase (rxn10261_c0), EC 2.7.8.5
   Glycerol-3-phosphate + CDP-1,2-diisotetradecanoylglycerol <-> CMP + Diisotetradecanoylphosphatidylglycerophosphate  (cytosol)
   Genes: bin9_IDBA_re-assembly_contigs.fa_assembly.RAST.CDS.3 and bin9_IDBA_re-assembly_contigs.fa_assembly.RAST.CDS.3_mRNA

68. beta-glucosidase (methyl-alpha-D-glucoside) (rxn09978_c0), EC 3.2.1.21
   H2O + alpha-Methyl-D-glucoside <-> D-Glucose + Methanol  (cytosol)
   Genes: bin9_IDBA_re-assembly_contigs.fa_assembly.RAST.CDS.747 and bin9_IDBA_re-assembly_contigs.fa_assembly.RAST.CDS.747_mRNA

69. beta-glucosidase (rxn09979_c0), EC 3.2.1.21
   H2O + beta-Methylglucoside <-> D-Glucose + Methanol  (cytosol)
   Genes: bin9_IDBA_re-assembly_contigs.fa_assembly.RAST.CDS.747 and bin9_IDBA_re-assembly_contigs.fa_assembly.RAST.CDS.747_mRNA

70. malonate carboxy-lyase (biotin-independent/biotin-dependent) (rxn12206_c0), EC 4.1.1.88, 4.1.1.89
   H+ + Malonate -> CO2 + Acetate  (cytosol)
   Genes: bin9_IDBA_re-assembly_contigs.fa_assembly.RAST.CDS.1528 and bin9_IDBA_re-assembly_contigs.fa_assembly.RAST.CDS.1528_mRNA and bin9_IDBA_re-assembly_contigs.fa_assembly.RAST.CDS.1014 and bin9_IDBA_re-assembly_contigs.fa_assembly.RAST.CDS.1014_mRNA

71. FACOAL170(ISO) (rxn05252_c0), EC 6.2.1.3
   ATP + CoA + fa11 -> PPi + AMP + fa11coa  (cytosol)
   Genes: bin9_IDBA_re-assembly_contigs.fa_assembly.RAST.CDS.1570_mRNA and bin9_IDBA_re-assembly_contigs.fa_assembly.RAST.CDS.1570 and bin9_IDBA_re-assembly_contigs.fa_assembly.RAST.CDS.213_mRNA and bin9_IDBA_re-assembly_contigs.fa_assembly.RAST.CDS.213

72. isoheptadecanoyl-1-acylglycerol-3-phosphate O-acyltransferase (rxn10214_c0), EC 2.3.1.51
   fa11coa + 1-isoheptadecanoyl-sn-glycerol 3-phosphate -> CoA + H+ + 1,2-diisoheptadecanoyl-sn-glycerol 3-phosphate  (cytosol)
   Genes: bin9_IDBA_re-assembly_contigs.fa_assembly.RAST.CDS.1845

73. isoheptadecanoyl-phosphatidate cytidylyltransferase (rxn10220_c0), EC 2.7.7.41
   CTP + 1,2-diisoheptadecanoyl-sn-glycerol 3-phosphate -> PPi + H+ + CDP-1,2-diisoheptadecanoylglycerol  (cytosol)
   Genes: bin9_IDBA_re-assembly_contigs.fa_assembly.RAST.CDS.1405_mRNA and bin9_IDBA_re-assembly_contigs.fa_assembly.RAST.CDS.1405

74. isoheptadecanoyl-CDPdiacylglycerol:sn-glycerol-3-phosphate 3-phosphatidyltransferase (rxn10259_c0), EC 2.7.8.5
   Glycerol-3-phosphate + CDP-1,2-diisoheptadecanoylglycerol <-> CMP + Diisoheptadecanoylphosphatidylglycerophosphate  (cytosol)
   Genes: bin9_IDBA_re-assembly_contigs.fa_assembly.RAST.CDS.3 and bin9_IDBA_re-assembly_contigs.fa_assembly.RAST.CDS.3_mRNA

75. FACOAL150(ISO) (rxn05249_c0), EC 6.2.1.3
   ATP + CoA + fa3 -> PPi + AMP + fa3coa  (cytosol)
   Genes: bin9_IDBA_re-assembly_contigs.fa_assembly.RAST.CDS.1570_mRNA and bin9_IDBA_re-assembly_contigs.fa_assembly.RAST.CDS.1570 and bin9_IDBA_re-assembly_contigs.fa_assembly.RAST.CDS.213_mRNA and bin9_IDBA_re-assembly_contigs.fa_assembly.RAST.CDS.213

76. isopentadecanoyl-1-acylglycerol-3-phosphate O-acyltransferase (rxn10217_c0), EC 2.3.1.51
   fa3coa + 1-isopentadecanoyl-sn-glycerol 3-phosphate -> CoA + H+ + 1,2-diisopentadecanoyl-sn-glycerol 3-phosphate  (cytosol)
   Genes: bin9_IDBA_re-assembly_contigs.fa_assembly.RAST.CDS.1845

77. isopentadecanoyl-phosphatidate cytidylyltransferase (rxn10223_c0), EC 2.7.7.41
   CTP + 1,2-diisopentadecanoyl-sn-glycerol 3-phosphate -> PPi + H+ + CDP-1,2-diisopentadecanoylglycerol  (cytosol)
   Genes: bin9_IDBA_re-assembly_contigs.fa_assembly.RAST.CDS.1405_mRNA and bin9_IDBA_re-assembly_contigs.fa_assembly.RAST.CDS.1405

78. isopentadecanoyl-CDPdiacylglycerol:sn-glycerol-3-phosphate 3-phosphatidyltransferase (rxn10262_c0), EC 2.7.8.5
   Glycerol-3-phosphate + CDP-1,2-diisopentadecanoylglycerol <-> CMP + Diisopentadecanoylphosphatidylglycerophosphate  (cytosol)
   Genes: bin9_IDBA_re-assembly_contigs.fa_assembly.RAST.CDS.3 and bin9_IDBA_re-assembly_contigs.fa_assembly.RAST.CDS.3_mRNA

79. 3-(indol-3-yl)pyruvate:ferredoxin oxidoreductase (decarboxylating,CoA-indole-acetylating) (rxn07193_c0), EC 1.2.7.8
   CoA + Indolepyruvate + Oxidizedferredoxin <-> CO2 + S-2-(Indol-3-yl)acetyl-CoA + Reducedferredoxin  (cytosol)
   Genes: bin9_IDBA_re-assembly_contigs.fa_assembly.RAST.CDS.1345 and bin9_IDBA_re-assembly_contigs.fa_assembly.RAST.CDS.1345_mRNA

80. myristoyl-1-acylglycerol-3-phosphate O-acyltransferase (rxn10212_c0), EC 2.3.1.51
   H+ + Myristoyl-CoA + 1-tetradecanoyl-sn-glycerol 3-phosphate -> CoA + 1,2-ditetradecanoyl-sn-glycerol 3-phosphate  (cytosol)
   Genes: bin9_IDBA_re-assembly_contigs.fa_assembly.RAST.CDS.1845

81. 6-methyl-3-oxo-heptanoyl-ACP:NADP+ oxidoreductase (rxn05414_c0), EC 1.1.1.0
   NADPH + H+ + 6-methyl-3-oxo-heptanoyl-ACP <-> NADP + 6-methyl-3-hydroxy-heptanoyl-ACP  (cytosol)
   Genes: bin9_IDBA_re-assembly_contigs.fa_assembly.RAST.CDS.212 and bin9_IDBA_re-assembly_contigs.fa_assembly.RAST.CDS.212_mRNA

82. mRNA synthesis (rxn05295_c0)
   0.524959 ATP + 0.647183 GTP + 0.398729 CTP + 0.430787 UTP -> mRNA + 2.00166 PPi  (cytosol)
   Genes: bin9_IDBA_re-assembly_contigs.fa_assembly.RAST.CDS.791 and bin9_IDBA_re-assembly_contigs.fa_assembly.RAST.CDS.118 and bin9_IDBA_re-assembly_contigs.fa_assembly.RAST.CDS.109 and bin9_IDBA_re-assembly_contigs.fa_assembly.RAST.CDS.110 and bin9_IDBA_re-assembly_contigs.fa_assembly.RAST.CDS.153_mRNA and bin9_IDBA_re-assembly_contigs.fa_assembly.RAST.CDS.1176 and bin9_IDBA_re-assembly_contigs.fa_assembly.RAST.CDS.118_mRNA and bin9_IDBA_re-assembly_contigs.fa_assembly.RAST.CDS.357 and bin9_IDBA_re-assembly_contigs.fa_assembly.RAST.CDS.533_mRNA and bin9_IDBA_re-assembly_contigs.fa_assembly.RAST.CDS.791_mRNA and bin9_IDBA_re-assembly_contigs.fa_assembly.RAST.CDS.109_mRNA and bin9_IDBA_re-assembly_contigs.fa_assembly.RAST.CDS.153 and bin9_IDBA_re-assembly_contigs.fa_assembly.RAST.CDS.110_mRNA and bin9_IDBA_re-assembly_contigs.fa_assembly.RAST.CDS.100_mRNA and bin9_IDBA_re-assembly_contigs.fa_assembly.RAST.CDS.357_mRNA and bin9_IDBA_re-assembly_contigs.fa_assembly.RAST.CDS.533 and bin9_IDBA_re-assembly_contigs.fa_assembly.RAST.CDS.1176_mRNA and bin9_IDBA_re-assembly_contigs.fa_assembly.RAST.CDS.100

83. 8-methyl-3-oxo-decanoyl-ACP:NADP+ oxidoreductase (rxn05368_c0), EC 1.1.1.0
   NADPH + H+ + 8-methyl-3-oxo-decanoyl-ACP <-> NADP + 8-methyl-3-hydroxy-decanoyl-ACP  (cytosol)
   Genes: bin9_IDBA_re-assembly_contigs.fa_assembly.RAST.CDS.212 and bin9_IDBA_re-assembly_contigs.fa_assembly.RAST.CDS.212_mRNA

84. 4-methyl-3-oxo-hexanoyl-ACP:NADP+ oxidoreductase (rxn05360_c0), EC 1.1.1.0
   NADPH + H+ + 4-methyl-3-oxo-hexanoyl-ACP <-> NADP + 4-methyl-3-hydroxy-hexanoyl-ACP  (cytosol)
   Genes: bin9_IDBA_re-assembly_contigs.fa_assembly.RAST.CDS.212 and bin9_IDBA_re-assembly_contigs.fa_assembly.RAST.CDS.212_mRNA

85. 4-methyl-3-hydroxy-hexanoyl-ACP hydro-lyase (rxn05361_c0), EC 4.2.1.0
   4-methyl-3-hydroxy-hexanoyl-ACP <-> H2O + 4-methyl-trans-hex-2-enoyl-ACP  (cytosol)
   Genes: bin9_IDBA_re-assembly_contigs.fa_assembly.RAST.CDS.1125 and bin9_IDBA_re-assembly_contigs.fa_assembly.RAST.CDS.1125_mRNA

86. Cystathionine L-homocysteine-lyase (deaminating) (rxn00950_c0), EC 4.4.1.8
   H2O + Cystathionine -> NH3 + Pyruvate + Homocysteine  (cytosol)
   Genes: bin9_IDBA_re-assembly_contigs.fa_assembly.RAST.CDS.607 and bin9_IDBA_re-assembly_contigs.fa_assembly.RAST.CDS.607_mRNA

87. 10-methyl-3-oxo-dodecanoyl-ACP:NADP+ oxidoreductase (rxn05372_c0), EC 1.1.1.0
   NADPH + H+ + 10-methyl-3-oxo-dodecanoyl-ACP <-> NADP + 10-methyl-3-hydroxy-dodecanoyl-ACP  (cytosol)
   Genes: bin9_IDBA_re-assembly_contigs.fa_assembly.RAST.CDS.212 and bin9_IDBA_re-assembly_contigs.fa_assembly.RAST.CDS.212_mRNA

88. 10-methyl-3-hydroxy-dodecanoyl-ACP hydro-lyase (rxn05373_c0), EC 4.2.1.0
   10-methyl-3-hydroxy-dodecanoyl-ACP <-> H2O + 10-methyl-trans-dodec-2-enoyl-ACP  (cytosol)
   Genes: bin9_IDBA_re-assembly_contigs.fa_assembly.RAST.CDS.1125 and bin9_IDBA_re-assembly_contigs.fa_assembly.RAST.CDS.1125_mRNA

89. 12-methyl-3-oxo-tridecanoyl-ACP:NADP+ oxidoreductase (rxn05426_c0), EC 1.1.1.0
   NADPH + H+ + 12-methyl-3-oxo-tridecanoyl-ACP <-> NADP + 12-methyl-3-hydroxy-tridecanoyl-ACP  (cytosol)
   Genes: bin9_IDBA_re-assembly_contigs.fa_assembly.RAST.CDS.212 and bin9_IDBA_re-assembly_contigs.fa_assembly.RAST.CDS.212_mRNA

90. palmitoyl-1-acylglycerol-3-phosphate O-acyltransferase (rxn10211_c0), EC 2.3.1.51
   Palmitoyl-CoA + 1-hexadecanoyl-sn-glycerol 3-phosphate -> CoA + 1,2-dihexadecanoyl-sn-glycerol 3-phosphate  (cytosol)
   Genes: bin9_IDBA_re-assembly_contigs.fa_assembly.RAST.CDS.1845

91. rxn04132 (rxn04132_c0)
   H2O + 5-Hydroxyisourate -> CO2 + H+ + (R)-Allantoin  (cytosol)

92. rxn04133 (rxn04133_c0)
   H2O + 5-Hydroxyisourate -> CO2 + H+ + Allantoin  (cytosol)

93. RXN-13329 (rxn23589_c0)
   NH3 + Glyoxalate -> H2O + Iminoglycine  (cytosol)

94. rxn12008 (rxn12008_c0), EC 2.5.1.-
   all-trans-Heptaprenyl diphosphate + Isopentenyldiphosphate -> Farnesylfarnesylgeraniol + PPi + H+  (cytosol)

95. stearoyl-cardiolipin synthase (rxn10336_c0)
   2 Phosphatidylglycerol dioctadecanoyl -> Glycerol + Stearoylcardiolipin (B. subtilis)  (cytosol)

96. NAD kinase (dCTP) (rxn10059_c0), EC 2.7.1.23
   NADP + H+ + dCDP -> NAD + dCTP  (cytosol)

97. DNA synthesis (rxn05294_c0)
   0.516638 dATP + 0.516638 dGTP + 0.516638 dCTP + 0.516638 TTP -> DNA + 2.06655 PPi  (cytosol)
   Genes: bin9_IDBA_re-assembly_contigs.fa_assembly.RAST.CDS.1710 and bin9_IDBA_re-assembly_contigs.fa_assembly.RAST.CDS.1710_mRNA and bin9_IDBA_re-assembly_contigs.fa_assembly.RAST.CDS.277 and bin9_IDBA_re-assembly_contigs.fa_assembly.RAST.CDS.343_mRNA and bin9_IDBA_re-assembly_contigs.fa_assembly.RAST.CDS.436_mRNA and bin9_IDBA_re-assembly_contigs.fa_assembly.RAST.CDS.369 and bin9_IDBA_re-assembly_contigs.fa_assembly.RAST.CDS.1008_mRNA and bin9_IDBA_re-assembly_contigs.fa_assembly.RAST.CDS.972 and bin9_IDBA_re-assembly_contigs.fa_assembly.RAST.CDS.1179_mRNA and bin9_IDBA_re-assembly_contigs.fa_assembly.RAST.CDS.1077 and bin9_IDBA_re-assembly_contigs.fa_assembly.RAST.CDS.5_mRNA and bin9_IDBA_re-assembly_contigs.fa_assembly.RAST.CDS.904_mRNA and bin9_IDBA_re-assembly_contigs.fa_assembly.RAST.CDS.666_mRNA and bin9_IDBA_re-assembly_contigs.fa_assembly.RAST.CDS.823 and bin9_IDBA_re-assembly_contigs.fa_assembly.RAST.CDS.666 and bin9_IDBA_re-assembly_contigs.fa_assembly.RAST.CDS.369_mRNA and bin9_IDBA_re-assembly_contigs.fa_assembly.RAST.CDS.5 and bin9_IDBA_re-assembly_contigs.fa_assembly.RAST.CDS.1008 and bin9_IDBA_re-assembly_contigs.fa_assembly.RAST.CDS.373 and bin9_IDBA_re-assembly_contigs.fa_assembly.RAST.CDS.904 and bin9_IDBA_re-assembly_contigs.fa_assembly.RAST.CDS.667 and bin9_IDBA_re-assembly_contigs.fa_assembly.RAST.CDS.436 and bin9_IDBA_re-assembly_contigs.fa_assembly.RAST.CDS.1179 and bin9_IDBA_re-assembly_contigs.fa_assembly.RAST.CDS.823_mRNA and bin9_IDBA_re-assembly_contigs.fa_assembly.RAST.CDS.1077_mRNA and bin9_IDBA_re-assembly_contigs.fa_assembly.RAST.CDS.373_mRNA and bin9_IDBA_re-assembly_contigs.fa_assembly.RAST.CDS.972_mRNA and bin9_IDBA_re-assembly_contigs.fa_assembly.RAST.CDS.343 and bin9_IDBA_re-assembly_contigs.fa_assembly.RAST.CDS.667_mRNA and bin9_IDBA_re-assembly_contigs.fa_assembly.RAST.CDS.1817_mRNA and bin9_IDBA_re-assembly_contigs.fa_assembly.RAST.CDS.277_mRNA and bin9_IDBA_re-assembly_contigs.fa_assembly.RAST.CDS.1817

98. TECA4S (rxn10197_c0)
   30 UDP-N-acetyl-D-galactosamine + H2O + 30 UDP-glucose -> 30 UDP + 30 H+ + 30 UMP + tcam  (cytosol)

99. stearoyl-UDP-glucosyltransferase (monoglucosyl) (rxn10282_c0)
   1,2-Diacyl-sn-glycerol dioctadecanoyl + UDP-glucose -> Monoglucosyl-1,2 distearoylglycerol + UDP  (cytosol)

100. stearoyl-UDP-glucosyltransferase (diglucosyl) (rxn10273_c0)
   UDP-glucose + Monoglucosyl-1,2 distearoylglycerol -> UDP + Diglucosyl-1,2 distearoylglycerol  (cytosol)

101. stearoyl-lipoteichoic acid synthesis (n=24), linked, unsubstituted (rxn10291_c0), EC 2.7.8.12
   24 CDPglycerol + Diglucosyl-1,2 distearoylglycerol -> 24 CMP + 24 H+ + Stearoyllipoteichoic acid (n=24), linked, unsubstituted  (cytosol)

102. stearoyl-lipoteichoic acid synthesis (n=24), linked, N-acetylglucosamine substituted (rxn10309_c0), EC 2.7.8.-
   24 UDP-N-acetylglucosamine + Stearoyllipoteichoic acid (n=24), linked, unsubstituted -> 24 UDP + Stearoyllipoteichoic acid (n=24), linked, N-acetyl-D-glucosamine  (cytosol)

103. stearoyl-lipoteichoic acid synthesis (n=24), linked, glucose substituted (rxn10300_c0), EC 2.4.1.52
   24 UDP-glucose + Stearoyllipoteichoic acid (n=24), linked, unsubstituted -> 24 UDP + Stearoyllipoteichoic acid (n=24), linked, glucose substituted  (cytosol)

104. stearoyl-lipoteichoic acid synthesis (n=24), unlinked, D-alanine substituted (rxn10318_c0)
   24 ATP + 24 D-Alanine + Stearoyllipoteichoic acid (n=24), linked, unsubstituted -> 24 PPi + 24 AMP + 48 H+ + Stearoyllipoteichoic acid (n=24), linked, D-alanine substituted  (cytosol)

105. CDP-glycerol:poly(glycerophosphate) glycerophosphotransferase (rxn10192_c0), EC 2.7.8.12
   45 CDPglycerol + N-Acetyl-beta-D-mannosaminyl-1,4-N-acetyl-D- glucosaminyldiphosphoundecaprenol -> 45 CMP + 45 H+ + Prenol-45n teichoic acid  (cytosol)

106. Poly(glycerol-phosphate) alpha-glucosyltransferase (rxn10193_c0), EC 2.4.1.52
   Prenol-45n teichoic acid + 45 UDP-glucose -> 45 UDP + Prenol-45n teichoic acid-glucose substituted  (cytosol)

107. D-alanine-poly(phosphoribitol) ligase (rxn10191_c0), EC 6.1.1.13
   45 ATP + 45 D-Alanine + Prenol-45n teichoic acid -> Prenol-45n teichoic acid-alanine substituted + 45 PPi + 45 AMP + 90 H+  (cytosol)

108. (S)-2-Aceto-2-hydroxybutanoate pyruvate-lyase (carboxylating) (rxn03194_c0), EC 2.2.1.6
   2-Oxobutyrate + 2-Hydroxyethyl-ThPP -> TPP + 2-Aceto-2-hydroxybutanoate  (cytosol)